Generated by homology with MetaCyc database (JunGeng/Microbiota-D3): N-acetyl-D-galactosamine degradation
Organism: Lachnospiraceae bacterium
3 reactions and 8 genes.

reaction | equation | compartment | EC | gene rule | PMID
N-acetylgalactosamine kinase | ATP + N-acetyl-D-galactosamine => ADP + N-acetyl-D-galactosamine 6-phosphate + H+ | system | - | WP_009250601.1 | 22711537
6-phosphotagatose kinase;D-tagatose-6-phosphate kinase | ATP + D-tagatofuranose 6-phosphate => ADP + H+ + D-tagatofuranose 1,6-bisphosphate | system | 2.7.1.144 | WP_009250040.1 or WP_009254598.1 | -
tagatose-1,6-bisphosphate aldolase;D-tagatose-1,6-bisphosphate aldolase;D-tagatose-1,6-diphosphate aldolase | D-tagatofuranose 1,6-bisphosphate => glycerone phosphate + D-glyceraldehyde 3-phosphate | system | 4.1.2.40 | WP_009251193.1 or WP_009252512.1 or WP_016360346.1 or WP_025483622.1 or WP_025485544.1 | -

Genes: WP_009250601.1, WP_009250040.1, WP_009254598.1, WP_009251193.1, WP_009252512.1, WP_016360346.1, WP_025483622.1, WP_025485544.1